Base excision repair - Amycolatopsis sp. TNS106
KEGG pathway amys03410
Organism: Amycolatopsis sp. TNS106 (Prokaryotes > Bacteria > Actinomycetota > Amycolatopsis)
The steps and any description are KEGG's general ones. This genome's genes are matched to them by orthology.
Only part of this genome's gene assignments is listed here.
Class: Genetic Information Processing > Replication and repair

## Genes
* xth (CVV72_15290): exodeoxyribonuclease III [K01142; EC 3.1.11.2]
* xth (CVV72_24695): exodeoxyribonuclease III [K01142; EC 3.1.11.2]
* CVV72_02595: DNA polymerase I [K02335; EC 2.7.7.7]
* CVV72_32165: adenine glycosylase [K03575; EC 3.2.2.31]
* CVV72_38695: uracil-DNA glycosylase [K03648; EC 3.2.2.27]
* nth (CVV72_31500): endonuclease III [K10773; EC 3.2.2.-, 4.2.99.18]
